Methane metabolism in Agathobaculum butyriciproducens
Subsystem of 1628085.168 (emmamglass/ProbioticsAndWomensHealth), a genome-scale metabolic model of Agathobaculum butyriciproducens. It holds 7 reactions and 11 genes.
The model file names no subsystems; reactions are grouped by the subsystem or pathway that their identifiers have in BiGG, VMH, KEGG or MetaCyc, so a group may be only a fragment of its pathway.
Gene identifiers with a prefix, such as doa:AXF15_11390, appear to be sequence matches in KEGG and can belong to other species.

reaction | equation | compartment | EC | gene rule | PMID
rxn07849_c: rxn07849 | Formylmethanofuran + H2O ⇌ Methanofuran + Formate | cytosol | 1.2.99.5 | doa:AXF15_11390 | -
rxn33750_c: Formate dehydrogenase (NADP+) | Formate + NADP → NADPH + CO2 | cytosol | 1.17.1.10, 1.2.1.43 | dal:Dalk_0215 or dov:DSCO28_50930 | -
rxn31335_c: Fructose-Bisphosphate Aldolase, Putative | Glyceraldehyde3-phosphate + Glycerone-phosphate ⇌ D-fructose-1,6-bisphosphate | cytosol | 4.1.2.13 | fpla:A4U99_09310 | -
rxn34257_c: Phosphofructokinase | ATP + D-fructose-6-phosphate ⇌ ADP + H+ + D-fructose-1,6-bisphosphate | cytosol | 2.7.1.11 | ibu:IB211_01813c or rbp:B6259_07215 or obj:EIO64_00255 | -
rxn33380_c: carbon-monoxide,water:ferredoxin oxidoreductase | CO2 + 3 H+ + Reducedferredoxin ⇌ CO + H2O + Oxidizedferredoxin | cytosol | 1.2.7.4 | ctx:Clo1313_2034 | -
rxn01160_c: Methylamine:L-glutamate N-methyltransferase | Methanamine + L-Glutamate ⇌ N-Methyl-L-glutamate + NH3 | cytosol | 2.1.1.21 | mew:MSWAN_1792 or iis:EYM_06730 | -
rxn15964_c: 5,10-methylenetetrahydromethanopterin:glycine hydroxymethyltransferase | H4MPT + L-Serine ⇌ 5,10-Methylenetetrahydromethanopterin + H2O + Glycine | cytosol | 2.1.2.-, 2.1.2.1 | amic:Ami3637_07380 | -

Genes: dal:Dalk_0215, dov:DSCO28_50930, doa:AXF15_11390, fpla:A4U99_09310, ctx:Clo1313_2034, mew:MSWAN_1792, iis:EYM_06730, ibu:IB211_01813c, rbp:B6259_07215, obj:EIO64_00255, amic:Ami3637_07380